Carbohydrate Metabolism in an organism or community that the file does not name
Subsystem of SRR9220163.asm1 (Gibbons-Lab/2021_microbiome_course_data), a genome-scale metabolic model of an organism or community that the file does not name. It holds 13 reactions and 12 genes.
The model file names no subsystems; reactions are grouped by the subsystem or pathway that their identifiers have in BiGG, VMH, KEGG or MetaCyc, so a group may be only a fragment of its pathway.

reaction | equation | compartment | EC | gene rule | PMID
6PGALSZ_1: 6-phospho-beta-galactosidase | H2O + Lactose-6-phosphate <=> D-Galactose 6-phosphate + Beta-D-Glucose | cytosol | - | k141_47_152 | -
GLCBPP: ATP D-glucose 6-phosphotransferase | ATP + Beta-D-Glucose => ADP + Beta D glucose 6 phosphate + H+ | cytosol | - | k141_3_85 | -
GLCE: Alpha-D-Glucose 1-epimerase | D-Glucose <=> Beta-D-Glucose | cytosol | - | k141_40_41 | -
AB6PGH_1: Arbutin 6-phosphate glucohydrolase | Arbutin 6-phosphate + H2O => Beta D glucose 6 phosphate + Hydroquinone | cytosol | - | k141_47_11 | -
ACLDC: Acetolactate decarboxylase | (S)-2-Acetolactate + H+ => R Acetoin + CO2 | cytosol | 4.1.1.5 | k141_47_173 | -
AMANK_1: N-acetyl-D-mannosamine kinase | N-Acetyl-D-mannosamine + ATP => N-Acetyl-D-mannosamine 6-phosphate + ADP + H+ | cytosol | - | k141_33_9 | -
GNK_1: Gluconokinase | ATP + D-Gluconate => 6-Phospho-D-gluconate + ADP + H+ | cytosol | - | k141_51_110 | -
HEX1_1: Hexokinase (D-glucose:ATP) | ATP + D-Glucose => ADP + D-Glucose 6-phosphate + H+ | cytosol | - | k141_3_85 | -
HEX7_1: Hexokinase (D-fructose:ATP) | ATP + D-Fructose => ADP + D-Fructose 6-phosphate + H+ | cytosol | - | k141_15_161 | -
NADS1_1: NAD synthase (nh3) | ATP + Deamino-NAD+ + Ammonium => AMP + Nicotinamide adenine dinucleotide + Diphosphate + H+ | cytosol | - | k141_15_147 | -
PGLYCP_1: Phosphoglycolate phosphatase | 2-Phosphoglycolate + H2O => Glycolate + Phosphate | cytosol | - | k141_6_103 | -
RBK2: Ribokinase reversible | ATP + D-Ribose => ADP + Alpha-D-Ribose 5-phosphate + H+ | cytosol | - | k141_15_161 | -
T6PK: Tagatose-6-phosphate kinase | ATP + D-Tagatose 6-phosphate => ADP + D-Tagatose 1,6-biphosphate + H+ | cytosol | - | k141_15_222 and k141_15_223 | -

Genes: k141_47_152, k141_47_11, k141_47_173, k141_33_9, k141_3_85, k141_40_41, k141_51_110, k141_15_161, k141_15_147, k141_6_103, k141_15_222, k141_15_223